Histidine metabolism - Bacillus amyloliquefaciens CC178
KEGG pathway bamc00340
Organism: Bacillus amyloliquefaciens CC178 (Prokaryotes > Bacteria > Bacilli > Bacillus)
Genes are placed on KEGG's reference pathway by orthology. The organism may not use every step.
Only part of this genome's gene assignments is listed here.
Class: Metabolism > Amino acid metabolism

Histidine biosynthesis, PRPP => histidine (module M00026, complete in this genome):
1) 5-Phospho-alpha-D-ribose 1-diphosphate <=> 1-(5-Phospho-D-ribosyl)-ATP. 1-(5-Phospho-D-ribosyl)-ATP + Diphosphate <=> ATP + 5-Phospho-alpha-D-ribose 1-diphosphate (R01071, EC 2.4.2.17). Catalysed by ATP phosphoribosyltransferase: U471_33390; ATP phosphoribosyltransferase regulatory subunit: U471_33400.
2) 1-(5-Phospho-D-ribosyl)-ATP => Phosphoribosyl-AMP. 1-(5-Phospho-D-ribosyl)-ATP + H2O <=> Phosphoribosyl-AMP + Diphosphate (R04035, EC 3.6.1.31). Catalysed by phosphoribosyl-AMP cyclohydrolase / phosphoribosyl-ATP pyrophosphohydrolase: U471_33330.
3) Phosphoribosyl-AMP => 5-(5-Phospho-D-ribosylaminoformimino)-1-(5-phosphoribosyl)-imidazole-4-carboxamide. Phosphoribosyl-AMP + H2O <=> 5-(5-Phospho-D-ribosylaminoformimino)-1-(5-phosphoribosyl)-imidazole-4-carboxamide (R04037, EC 3.5.4.19). Catalysed by phosphoribosyl-AMP cyclohydrolase / phosphoribosyl-ATP pyrophosphohydrolase: U471_33330.
4) 5-(5-Phospho-D-ribosylaminoformimino)-1-(5-phosphoribosyl)-imidazole-4-carboxamide <=> N-(5'-Phospho-D-1'-ribulosylformimino)-5-amino-1-(5''-phospho-D-ribosyl)-4-imidazolecarboxamide (R04640, EC 5.3.1.16). Catalysed by phosphoribosylformimino-5-aminoimidazole carboxamide ribotide isomerase: U471_33350.
5) N-(5'-Phospho-D-1'-ribulosylformimino)-5-amino-1-(5''-phospho-D-ribosyl)-4-imidazolecarboxamide => D-erythro-1-(Imidazol-4-yl)glycerol 3-phosphate. N-(5'-Phospho-D-1'-ribulosylformimino)-5-amino-1-(5''-phospho-D-ribosyl)-4-imidazolecarboxamide + L-Glutamine <=> D-erythro-1-(Imidazol-4-yl)glycerol 3-phosphate + 1-(5'-Phosphoribosyl)-5-amino-4-imidazolecarboxamide + L-Glutamate (R04558, EC 4.3.2.10). Catalysed by imidazole glycerol-phosphate synthase subunit HisF: U471_33340; imidazole glycerol-phosphate synthase subunit HisH: U471_33360.
6) D-erythro-1-(Imidazol-4-yl)glycerol 3-phosphate => 3-(Imidazol-4-yl)-2-oxopropyl phosphate. D-erythro-1-(Imidazol-4-yl)glycerol 3-phosphate <=> 3-(Imidazol-4-yl)-2-oxopropyl phosphate + H2O (R03457, EC 4.2.1.19). Catalysed by imidazoleglycerol-phosphate dehydratase: U471_33370.
7) 3-(Imidazol-4-yl)-2-oxopropyl phosphate <=> L-Histidinol phosphate. L-Histidinol phosphate + 2-Oxoglutarate <=> 3-(Imidazol-4-yl)-2-oxopropyl phosphate + L-Glutamate (R03243, EC 2.6.1.9). Catalysed by histidinol-phosphate aminotransferase: U471_21440.
8) L-Histidinol phosphate => L-Histidinol. L-Histidinol phosphate + H2O <=> L-Histidinol + Orthophosphate (R03013, EC 3.1.3.15). Catalysed by histidinol-phosphatase (PHP family): U471_27610.
9) L-Histidinol => L-Histidinal. L-Histidinol + NAD+ <=> L-Histidinal + NADH + H+ (R03012, EC 1.1.1.23). Catalysed by histidinol dehydrogenase: U471_33380.
10) L-Histidinal => L-Histidine. L-Histidinal + H2O + NAD+ <=> L-Histidine + NADH + H+ (R01163, EC 1.1.1.23). Catalysed by histidinol dehydrogenase: U471_33380.

Histidine degradation, histidine => N-formiminoglutamate => glutamate (module M00045, complete in this genome):
1) L-Histidine => Urocanate. L-Histidine <=> Urocanate + Ammonia (R01168, EC 4.3.1.3). Catalysed by histidine ammonia-lyase: U471_38000.
2) Urocanate => 4-Imidazolone-5-propanoate. 4-Imidazolone-5-propanoate <=> Urocanate + H2O (R02914, EC 4.2.1.49). Catalysed by urocanate hydratase: U471_38010.
3) 4-Imidazolone-5-propanoate => N-Formimino-L-glutamate. 4-Imidazolone-5-propanoate + H2O <=> N-Formimino-L-glutamate (R02288, EC 3.5.2.7). Catalysed by imidazolonepropionase: U471_38020.
4) N-Formimino-L-glutamate => N-Formyl-L-glutamate. Reaction R02286.
5) N-Formyl-L-glutamate => L-Glutamate. Reaction R00525.
- Alternative to steps 4-5: N-Formimino-L-glutamate => L-Glutamate. N-Formimino-L-glutamate + H2O <=> L-Glutamate + Formamide (R02285, EC 3.5.3.8). Catalysed by formiminoglutamase: U471_38030.

Further reactions:
- Imidazole-4-acetaldehyde => Imidazole-4-acetate. Imidazole-4-acetaldehyde + NAD+ + H2O <=> Imidazole-4-acetate + NADH + H+ (R04065, EC 1.2.1.3). Catalysed by aldehyde dehydrogenase (NAD+): U471_38490.

Modules complete in this genome:
- Histidine biosynthesis, PRPP => histidine (M00026)
- Histidine degradation, histidine => N-formiminoglutamate => glutamate (M00045)
